Path2Models BMID000000140869: Citrate cycle (TCA cycle)
Organism: Mycobacterium marinum (strain ATCC BAA-535 / M)
26 reactions and 66 genes.
The model assigns no subsystems; reactions are grouped by the KEGG pathway of their KEGG reaction, so a group may be only a fragment of its pathway. Arrows are two-way because the pipeline did not curate directions.

1. oxalosuccinate carboxy-lyase (2-oxoglutarate-forming), EC 1.1.1.41, 1.1.1.42, 4.1.1.-
   H(+) + oxalatosuccinate(3-) ⇌ CO(2) + 2-oxoglutarate  (intracellular)
   Genes: MMAR_0158 or MMAR_1186 or MetaCyc_GJOB_160_MONOMER or MetaCyc_GJOB_1192_MONOMER

2. 2-oxoglutarate:ferredoxin oxidoreductase (decarboxylating), EC 1.2.7.3
   2 H(+) + CO(2) + 2 reduced ferredoxin + succinyl-CoA(5-) ⇌ CoA + 2 oxidized ferredoxin + 2-oxoglutarate  (intracellular)
   Genes: MMAR_3802 or MMAR_3803 or MMAR_0785 or MMAR_1224 or MMAR_3260 or MMAR_4894

3. Isocitrate:NAD+ oxidoreductase (decarboxylating), EC 1.1.1.286, 1.1.1.41
   NAD(+) + isocitrate(3-) ⇌ NADH(2-) + CO(2) + 2-oxoglutarate  (intracellular)
   Genes: MMAR_0158 or MMAR_1186

4. R00621, EC 1.2.4.2
   2 H(+) + 2-oxoglutarate + Thiamine diphosphate ⇌ CO(2) + 3-Carboxy-1-hydroxypropyl-ThPP  (intracellular)
   Genes: MMAR_0785 or MMAR_1224 or MMAR_3260 or MMAR_3802 or MMAR_3803 or MMAR_4894

5. R03316, EC 1.2.4.2
   [Dihydrolipoyllysine-residue succinyltransferase] S-succinyldihydrolipoyllysine + Thiamine diphosphate ⇌ 3-Carboxy-1-hydroxypropyl-ThPP + Enzyme N6-(lipoyl)lysine  (intracellular)
   Genes: MMAR_0785 or MMAR_1224 or MMAR_3260 or MMAR_3802 or MMAR_3803 or MMAR_4894

6. R03270, EC 1.2.4.1
   H(+) + [Dihydrolipoyllysine-residue acetyltransferase] S-acetyldihydrolipoyllysine + Thiamine diphosphate ⇌ 2-Hydroxyethyl-ThPP + Enzyme N6-(lipoyl)lysine  (intracellular)
   Genes: MMAR_3322 or MMAR_3334 or MMAR_3489 or MMAR_3490 or MMAR_3843 or MMAR_3844 or MMAR_4046 or MMAR_4784 or MMAR_0785 or MMAR_1224 or MMAR_3491 or MMAR_3842 or MMAR_4894

7. pyruvate:thiamin diphosphate acetaldehydetransferase (decarboxylating), EC 1.2.4.1, 2.2.1.6, 4.1.1.1
   H(+) + H(+) + pyruvate + Thiamine diphosphate ⇌ CO(2) + 2-Hydroxyethyl-ThPP  (intracellular)
   Genes: MMAR_3322 or MMAR_3334 or MMAR_3489 or MMAR_3490 or MMAR_3843 or MMAR_3844 or MMAR_4046 or MMAR_4784 or MMAR_1508 or MMAR_1710 or MMAR_1711 or MMAR_2332 or MMAR_2697 or MMAR_3281 or MMAR_4997 or MMAR_0785 or MMAR_1224 or MMAR_3491 or MMAR_3842 or MMAR_4894 or MetaCyc_GJOB_3342_MONOMER or MetaCyc_GJOB_3343_MONOMER or MetaCyc_GJOB_3355_MONOMER or MetaCyc_GJOB_3510_MONOMER or MetaCyc_GJOB_3511_MONOMER or MetaCyc_GJOB_3870_MONOMER or MetaCyc_GJOB_3871_MONOMER or MetaCyc_GJOB_4073_MONOMER

8. GTP:oxaloacetate carboxy-lyase (adding GTP;phosphoenolpyruvate-forming), EC 4.1.1.32
   H(+) + oxaloacetate + GTP ⇌ CO(2) + GDP(2-) + phosphoenolpyruvate  (intracellular)
   Genes: MMAR_0451 or MMAR_2247 or MetaCyc_GJOB_450_MONOMER or MetaCyc_GJOB_2262_MONOMER

9. ITP:oxaloacetate carboxy-lyase (adding ITP; phosphoenolpyruvate-forming), EC 4.1.1.32, 4.1.1.49
   H(+) + CO(2) + phosphoenolpyruvate + IDP ⇌ ITP(3-) + oxaloacetate  (intracellular)
   Genes: MMAR_0451 or MMAR_2247

10. Succinate:CoA ligase (IDP-forming), EC 6.2.1.4
   H(+) + phosphate + IDP + succinyl-CoA(5-) ⇌ CoA + succinate(2-) + ITP(3-)  (intracellular)
   Genes: MMAR_4549 or MMAR_4550

11. Succinate:CoA ligase (ADP-forming), EC 6.2.1.4, 6.2.1.5
   ADP + phosphate + succinyl-CoA(5-) ⇌ CoA + succinate(2-) + ATP  (intracellular)
   Genes: MMAR_4549 or MMAR_4550

12. Succinate:CoA ligase (GDP-forming), EC 6.2.1.4
   H(+) + CoA + succinate(2-) + GTP ⇌ GDP(2-) + phosphate + succinyl-CoA(5-)  (intracellular)
   Genes: MMAR_4549 or MMAR_4550

13. succinyl-CoA:enzyme N6-(dihydrolipoyl)lysine S-succinyltransferase, EC 2.3.1.61
   dihydrolipoylprotein + succinyl-CoA(5-) ⇌ CoA + [Dihydrolipoyllysine-residue succinyltransferase] S-succinyldihydrolipoyllysine  (intracellular)
   Genes: MMAR_3260 or MMAR_0785 or MMAR_1224 or MMAR_3802 or MMAR_3803 or MMAR_4894

14. Succinate:ubiquinone oxidoreductase, EC 1.3.5.1
   succinate(2-) + Ubiquinone ⇌ Ubiquinol + fumarate(2-)  (intracellular)
   Genes: MMAR_0510 or MMAR_0511 or MMAR_1200 or MMAR_1201 or MMAR_1202 or MMAR_1203

15. (S)-malate hydro-lyase (fumarate-forming), EC 4.2.1.2
   H2O + fumarate(2-) ⇌ (S)-malate  (intracellular)
   Genes: MMAR_4368 or MetaCyc_GJOB_4401_MONOMER

16. (S)-malate:NAD+ oxidoreductase, EC 1.1.1.299, 1.1.1.37, 1.1.1.38
   H(+) + NADH(2-) + oxaloacetate ⇌ NAD(+) + (S)-malate  (intracellular)
   Genes: MMAR_4198

17. enzyme N6-(dihydrolipoyl)lysine:NAD+ oxidoreductase, EC 1.8.1.4
   H(+) + NADH(2-) + Enzyme N6-(lipoyl)lysine ⇌ dihydrolipoylprotein + NAD(+)  (intracellular)
   Genes: MMAR_0785 or MMAR_1224 or MMAR_4894 or MMAR_3260 or MMAR_3802 or MMAR_3803 or MMAR_3322 or MMAR_3334 or MMAR_3489 or MMAR_3490 or MMAR_3491 or MMAR_3842 or MMAR_3843 or MMAR_3844 or MMAR_4046 or MMAR_4784

18. acetyl-CoA:enzyme N6-(dihydrolipoyl)lysine S-acetyltransferase, EC 2.3.1.12
   dihydrolipoylprotein + acetyl-CoA(4-) ⇌ CoA + [Dihydrolipoyllysine-residue acetyltransferase] S-acetyldihydrolipoyllysine  (intracellular)
   Genes: MMAR_3491 or MMAR_3842 or MMAR_0785 or MMAR_1224 or MMAR_3322 or MMAR_3334 or MMAR_3489 or MMAR_3490 or MMAR_3843 or MMAR_3844 or MMAR_4046 or MMAR_4784 or MMAR_4894

19. acetyl-CoA:oxaloacetate C-acetyltransferase (thioester-hydrolysing), EC 2.3.3.1, 2.3.3.3, 4.1.3.7
   H2O + acetyl-CoA(4-) + oxaloacetate ⇌ H(+) + CoA + citrate  (intracellular)
   Genes: MMAR_1381 or MMAR_4640 or MMAR_4643 or MMAR_1583 or MMAR_3845 or MMAR_4158 or MetaCyc_GJOB_1389_MONOMER or MetaCyc_GJOB_4675_MONOMER or MetaCyc_GJOB_4678_MONOMER

20. citrate hydro-lyase (cis-aconitate-forming), EC 4.2.1.3, 4.2.1.4
   H2O + cis-aconitate(3-) ⇌ citrate  (intracellular)
   Genes: MMAR_2282 or MetaCyc_GJOB_2297_MONOMER

21. acetyl-CoA:oxaloacetate C-acetyltransferase [(pro-S)-carboxymethyl-forming, ADP-phosphorylating], EC 2.3.3.8, 4.1.3.6
   CoA + citrate + ATP ⇌ acetyl-CoA(4-) + oxaloacetate + ADP + phosphate  (intracellular)
   Genes: MMAR_1381 or MMAR_4640 or MMAR_4643 or MMAR_1583 or MMAR_3845 or MMAR_4158

22. pyruvate:ferredoxin 2-oxidoreductase (CoA-acetylating), EC 1.2.7.-, 1.2.7.1
   H(+) + CO(2) + reduced ferredoxin + acetyl-CoA(4-) ⇌ CoA + oxidized ferredoxin + pyruvate  (intracellular)
   Genes: MMAR_0785 or MMAR_1224 or MMAR_3322 or MMAR_3334 or MMAR_3489 or MMAR_3490 or MMAR_3491 or MMAR_3842 or MMAR_3843 or MMAR_3844 or MMAR_4046 or MMAR_4784 or MMAR_4894 or MMAR_3408 or MetaCyc_GJOB_3429_MONOMER or MetaCyc_GJOB_3826_MONOMER

23. Pyruvate:carbon-dioxide ligase (ADP-forming), EC 6.4.1.1
   pyruvate + ATP + bicarbonate ⇌ H(+) + oxaloacetate + ADP + phosphate  (intracellular)
   Genes: MMAR_1749 or MetaCyc_GJOB_1759_MONOMER

24. ATP:oxaloacetate carboxy-lyase (transphosphorylating;phosphoenolpyruvate-forming), EC 4.1.1.49
   CO(2) + ADP + phosphoenolpyruvate ⇌ ATP + oxaloacetate  (intracellular)
   Genes: MMAR_0451 or MMAR_2247 or MetaCyc_GJOB_450_MONOMER or MetaCyc_GJOB_2262_MONOMER

25. Isocitrate:NADP+ oxidoreductase, EC 1.1.1.42
   H(+) + oxalatosuccinate(3-) + NADPH ⇌ NADP(+) + isocitrate(3-)  (intracellular)
   Genes: MMAR_0158 or MMAR_1186

26. isocitrate hydro-lyase (cis-aconitate-forming), EC 4.2.1.3
   H2O + cis-aconitate(3-) ⇌ isocitrate(3-)  (intracellular)
   Genes: MMAR_2282